Biosynthesis of secondary metabolites - Mesorhizobium ciceri biovar biserrulae (part 3 of 3)
KEGG pathway mci01110
Organism: Mesorhizobium ciceri biovar biserrulae (Prokaryotes > Bacteria > Alphaproteobacteria > Mesorhizobium)
Derived from the reference map by orthology, which does not show that the pathway is active here.

## Further reactions
* L-Ornithine <=> L-Proline. L-Ornithine <=> L-Proline + Ammonia (R00671, EC 4.3.1.12). Catalysed by ornithine cyclodeaminase: Mesci_2494, Mesci_5621.
* sn-Glycerol 3-phosphate <=> Glycerone phosphate. sn-Glycerol 3-phosphate + NAD+ <=> Glycerone phosphate + NADH + H+ (R00842, EC 1.1.1.94). Catalysed by glycerol-3-phosphate dehydrogenase (NAD(P)+): Mesci_1047.
* sn-Glycerol 3-phosphate <=> Glycerone phosphate. sn-Glycerol 3-phosphate + NADP+ <=> Glycerone phosphate + NADPH + H+ (R00844, EC 1.1.1.94). Catalysed by glycerol-3-phosphate dehydrogenase (NAD(P)+): Mesci_1047.
* sn-Glycerol 3-phosphate <=> Glycerone phosphate. sn-Glycerol 3-phosphate + FAD <=> Glycerone phosphate + FADH2 (R00848, EC 1.1.5.3). Catalysed by glycerol-3-phosphate dehydrogenase: Mesci_1630, Mesci_4035, Mesci_5328.
* sn-Glycerol 3-phosphate <=> 1-Acyl-sn-glycerol 3-phosphate. Acyl phosphate + sn-Glycerol 3-phosphate <=> 1-Acyl-sn-glycerol 3-phosphate + Orthophosphate (R12241, EC 2.3.1.275). Catalysed by acyl phosphate:glycerol-3-phosphate acyltransferase: Mesci_3703, Mesci_4017.
* D-Ribulose 5-phosphate <=> D-Xylulose 5-phosphate (R01529, EC 5.1.3.1). Catalysed by ribulose-phosphate 3-epimerase: Mesci_0718, Mesci_4286, Mesci_5192.
* 2-Polyprenyl-6-methoxyphenol <=> 2-Polyprenyl-6-methoxy-1,4-benzoquinone. 2-Polyprenyl-6-methoxyphenol + Oxygen <=> 2-Polyprenyl-6-methoxy-1,4-benzoquinone + H2O (R08773, EC 1.14.13.-). Catalysed by 2-octaprenyl-6-methoxyphenol hydroxylase: Mesci_1028, Mesci_3873.
* 2-Polyprenyl-6-methoxy-1,4-benzoquinone <=> 2-Polyprenyl-3-methyl-6-methoxy-1,4-benzoquinone. 2-Polyprenyl-6-methoxy-1,4-benzoquinone + S-Adenosyl-L-methionine <=> 2-Polyprenyl-3-methyl-6-methoxy-1,4-benzoquinone + S-Adenosyl-L-homocysteine (R08774). Catalysed by demethylmenaquinone methyltransferase / 2-methoxy-6-polyprenyl-1,4-benzoquinol methylase: Mesci_1781.
* D-Fructose 6-phosphate <=> D-Fructose 1,6-bisphosphate. ATP + D-Fructose 6-phosphate <=> ADP + D-Fructose 1,6-bisphosphate (R00756, EC 2.7.1.11). Catalysed by ATP-dependent phosphofructokinase / diphosphate-dependent phosphofructokinase: Mesci_0410.
* D-Fructose 1,6-bisphosphate <=> Glycerone phosphate + D-Glyceraldehyde 3-phosphate (R01068, EC 4.1.2.13). Catalysed by fructose-bisphosphate aldolase, class I: Mesci_1393; fructose-bisphosphate aldolase, class II: Mesci_4282, Mesci_5178; fructose-bisphosphate aldolase, class I: Mesci_5202.
* D-Glyceraldehyde 3-phosphate <=> Glycerone phosphate (R01015, EC 5.3.1.1). Catalysed by triosephosphate isomerase (TIM): Mesci_3956.
* D-Glyceraldehyde 3-phosphate <=> 3-Phospho-D-glyceroyl phosphate. D-Glyceraldehyde 3-phosphate + Orthophosphate + NAD+ <=> 3-Phospho-D-glyceroyl phosphate + NADH + H+ (R01061, EC 1.2.1.12). Catalysed by glyceraldehyde 3-phosphate dehydrogenase (phosphorylating): Mesci_1396.
* D-Glyceraldehyde 3-phosphate + D-Fructose 6-phosphate <=> D-Erythrose 4-phosphate + D-Xylulose 5-phosphate. D-Fructose 6-phosphate + D-Glyceraldehyde 3-phosphate <=> D-Erythrose 4-phosphate + D-Xylulose 5-phosphate (R01067, EC 2.2.1.1). Catalysed by transketolase: Mesci_1397, Mesci_4281.
* D-Glyceraldehyde 3-phosphate + Sedoheptulose 7-phosphate <=> D-Xylulose 5-phosphate + D-Ribose 5-phosphate. Sedoheptulose 7-phosphate + D-Glyceraldehyde 3-phosphate <=> D-Ribose 5-phosphate + D-Xylulose 5-phosphate (R01641, EC 2.2.1.1). Catalysed by transketolase: Mesci_1397, Mesci_4281.
* D-Ribose 5-phosphate <=> 5-Phospho-alpha-D-ribose 1-diphosphate. ATP + D-Ribose 5-phosphate <=> AMP + 5-Phospho-alpha-D-ribose 1-diphosphate (R01049, EC 2.7.6.1). Catalysed by ribose-phosphate pyrophosphokinase: Mesci_2163.
* D-Ribose 5-phosphate <=> D-Ribulose 5-phosphate (R01056, EC 5.3.1.6). Catalysed by ribose 5-phosphate isomerase A: Mesci_3884.
* D-Glyceraldehyde 3-phosphate + Sedoheptulose 7-phosphate <=> D-Erythrose 4-phosphate + D-Fructose 6-phosphate. Sedoheptulose 7-phosphate + D-Glyceraldehyde 3-phosphate <=> D-Erythrose 4-phosphate + D-Fructose 6-phosphate (R08575, EC 2.2.1.2). Catalysed by transaldolase: Mesci_1172.
* D-Fructose 6-phosphate <=> D-Fructose 1,6-bisphosphate. D-Fructose 1,6-bisphosphate + H2O <=> D-Fructose 6-phosphate + Orthophosphate (R00762, EC 3.1.3.11). Catalysed by fructose-1,6-bisphosphatase I: Mesci_4279; fructose-1,6-bisphosphatase II / sedoheptulose-1,7-bisphosphatase: Mesci_4213.
* D-Fructose 6-phosphate <=> D-Fructose 1,6-bisphosphate. Diphosphate + D-Fructose 6-phosphate <=> Orthophosphate + D-Fructose 1,6-bisphosphate (R00764, EC 2.7.1.90). Catalysed by ATP-dependent phosphofructokinase / diphosphate-dependent phosphofructokinase: Mesci_0410.
* D-Mannose 1-phosphate <=> NDP-D-mannose (R11429). Catalysed by NDP-mannose synthase: Mesci_5366.
* 2-Oxoadipate <=> Glutaryl-CoA. 2-Oxoadipate + CoA + NAD+ <=> Glutaryl-CoA + CO2 + NADH + H+ (R01933, EC 1.2.1.-). Catalysed by dihydrolipoyl dehydrogenase: Mesci_0884, Mesci_0995, Mesci_3699; 2-oxoglutarate dehydrogenase E2 component (dihydrolipoamide succinyltransferase): Mesci_0992.
* Glutaryl-CoA <=> Crotonoyl-CoA. Glutaryl-CoA + Electron-transferring flavoprotein <=> Crotonoyl-CoA + Reduced electron-transferring flavoprotein + CO2 (R02488, EC 1.3.8.6). Catalysed by glutaryl-CoA dehydrogenase: Mesci_1983.
* Indole <=> L-Tryptophan. L-Serine + Indole <=> L-Tryptophan + H2O (R00674, EC 4.2.1.20). Catalysed by tryptophan synthase alpha chain: Mesci_0451; tryptophan synthase beta chain: Mesci_0450.
* L-Arginine <=> Urea + L-Ornithine. L-Arginine + H2O <=> L-Ornithine + Urea (R00551, EC 3.5.3.1). Catalysed by arginase: Mesci_0477, Mesci_5620.
* Agmatine <=> Putrescine. Agmatine + H2O <=> Putrescine + Urea (R01157, EC 3.5.3.11). Catalysed by agmatinase: Mesci_3731, Mesci_4440.
* Agmatine <=> N-Carbamoylputrescine. Agmatine + H2O <=> N-Carbamoylputrescine + Ammonia (R01416, EC 3.5.3.12). Catalysed by agmatine deiminase: Mesci_4769.
* Propanoyl-CoA <=> (S)-Methylmalonyl-CoA. ATP + Propanoyl-CoA + HCO3- <=> ADP + Orthophosphate + (S)-Methylmalonyl-CoA (R01859, EC 6.4.1.3). Catalysed by propionyl-CoA carboxylase alpha subunit: Mesci_4168; propionyl-CoA carboxylase beta subunit: Mesci_3668.
* Prephenate <=> 3-(4-Hydroxyphenyl)pyruvate. Prephenate + NAD+ <=> 3-(4-Hydroxyphenyl)pyruvate + CO2 + NADH + H+ (R01728, EC 1.3.1.12). Catalysed by cyclohexadieny/prephenate dehydrogenase: Mesci_1538.
* Isocitrate <=> Oxalosuccinate. Isocitrate + NADP+ <=> Oxalosuccinate + NADPH + H+ (R01899, EC 1.1.1.42). Catalysed by isocitrate dehydrogenase: Mesci_4376.
* Oxalosuccinate <=> 2-Oxoglutarate. Oxalosuccinate <=> 2-Oxoglutarate + CO2 (R00268, EC 1.1.1.42). Catalysed by isocitrate dehydrogenase: Mesci_4376.
* (S)-Malate <=> Fumarate. (S)-Malate <=> Fumarate + H2O (R01082, EC 4.2.1.2). Catalysed by fumarate hydratase, class I: Mesci_5684; fumarate hydratase, class II: Mesci_4646.
* D-Glucose 1-phosphate <=> alpha-D-Glucose 6-phosphate (R00959, EC 5.4.2.2). Catalysed by phosphoglucomutase: Mesci_4939; phosphomannomutase / phosphoglucomutase: Mesci_4926.
* alpha-D-Glucose 6-phosphate <=> beta-D-Glucose 6-phosphate (R02739, EC 5.3.1.9). Catalysed by glucose-6-phosphate isomerase: Mesci_0125.
* beta-D-Glucose 6-phosphate <=> D-Glucono-1,5-lactone 6-phosphate. beta-D-Glucose 6-phosphate + NADP+ <=> D-Glucono-1,5-lactone 6-phosphate + NADPH + H+ (R02736, EC 1.1.1.363, 1.1.1.49). Catalysed by glucose-6-phosphate 1-dehydrogenase: Mesci_1060, Mesci_2405.
* D-Glucono-1,5-lactone 6-phosphate <=> 6-Phospho-D-gluconate. D-Glucono-1,5-lactone 6-phosphate + H2O <=> 6-Phospho-D-gluconate (R02035, EC 3.1.1.31). Catalysed by 6-phosphogluconolactonase: Mesci_2404; 6-phosphogluconolactonase: Mesci_5264.
* 6-Phospho-D-gluconate <=> D-Ribulose 5-phosphate. 6-Phospho-D-gluconate + NADP+ <=> D-Ribulose 5-phosphate + CO2 + NADPH + H+ (R01528, EC 1.1.1.44). Catalysed by 6-phosphogluconate dehydrogenase: Mesci_1061, Mesci_1692.
* 6-Phospho-D-gluconate <=> D-Ribulose 5-phosphate. 6-Phospho-D-gluconate + NAD+ <=> D-Ribulose 5-phosphate + CO2 + NADH + H+ (R10221, EC 1.1.1.343). Catalysed by 6-phosphogluconate dehydrogenase: Mesci_1061, Mesci_1692.
* beta-D-Glucose 6-phosphate <=> D-Glucono-1,5-lactone 6-phosphate. beta-D-Glucose 6-phosphate + NAD+ <=> D-Glucono-1,5-lactone 6-phosphate + NADH + H+ (R10907, EC 1.1.1.363). Catalysed by glucose-6-phosphate 1-dehydrogenase: Mesci_1060, Mesci_2405.
* alpha-D-Glucose 6-phosphate <=> beta-D-Fructose 6-phosphate (R02740, EC 5.3.1.9). Catalysed by glucose-6-phosphate isomerase: Mesci_0125.
* alpha-D-Glucose 6-phosphate <=> D-Fructose 6-phosphate (R13199, EC 5.3.1.9). Catalysed by glucose-6-phosphate isomerase: Mesci_0125.
* D-Glucose 1-phosphate <=> D-Glucose 6-phosphate (R08639, EC 5.4.2.2). Catalysed by phosphoglucomutase: Mesci_4939; phosphomannomutase / phosphoglucomutase: Mesci_4926.
* D-Glucose 6-phosphate <=> D-Glucose. ATP + D-Glucose <=> ADP + D-Glucose 6-phosphate (R00299, EC 2.7.1.2). Catalysed by glucokinase: Mesci_0754; glucokinase: Mesci_5191.
* D-Glucono-1,5-lactone <=> D-Gluconic acid. D-Glucono-1,5-lactone + H2O <=> D-Gluconic acid (R01519, EC 3.1.1.17). Catalysed by gluconolactonase: Mesci_0975, Mesci_1066.
* D-Gluconic acid <=> 6-Phospho-D-gluconate. ATP + D-Gluconic acid <=> ADP + 6-Phospho-D-gluconate (R01737, EC 2.7.1.12). Catalysed by gluconokinase: Mesci_3058.
* D-Glucose <=> D-Glucono-1,5-lactone. D-Glucose + Ubiquinone <=> D-Glucono-1,5-lactone + Ubiquinol (R06620, EC 1.1.5.2). Catalysed by quinoprotein glucose dehydrogenase: Mesci_3191.
* D-Glucose 6-phosphate <=> D-Fructose 6-phosphate (R00771, EC 5.3.1.9). Catalysed by glucose-6-phosphate isomerase: Mesci_0125.
* D-Glucose 6-phosphate <=> 1D-myo-Inositol 3-phosphate (R07324, EC 5.5.1.4). Catalysed by myo-inositol-1-phosphate synthase: Mesci_5454.
* 1D-myo-Inositol 3-phosphate <=> myo-Inositol. 1D-myo-Inositol 3-phosphate + H2O <=> myo-Inositol + Orthophosphate (R01187, EC 3.1.3.25). Catalysed by myo-inositol-1(or 4)-monophosphatase: Mesci_1270, Mesci_4578.
* myo-Inositol <=> 2,4,6/3,5-Pentahydroxycyclohexanone. myo-Inositol + NAD+ <=> 2,4,6/3,5-Pentahydroxycyclohexanone + NADH + H+ (R01183, EC 1.1.1.18). Catalysed by myo-inositol 2-dehydrogenase / D-chiro-inositol 1-dehydrogenase: Mesci_0496.
* Starch <=> D-Glucose 1-phosphate. Starch + Orthophosphate <=> Amylose + D-Glucose 1-phosphate (R02111, EC 2.4.1.1). Catalysed by glycogen phosphorylase: Mesci_4943.
* L-Homoserine <=> O-Succinyl-L-homoserine. Succinyl-CoA + L-Homoserine <=> CoA + O-Succinyl-L-homoserine (R01777, EC 2.3.1.46). Catalysed by homoserine O-acetyltransferase/O-succinyltransferase: Mesci_1536.
* Succinate <=> Succinyl-CoA. ATP + Succinate + CoA <=> ADP + Orthophosphate + Succinyl-CoA (R00405, EC 6.2.1.5). Catalysed by succinyl-CoA synthetase alpha subunit: Mesci_0990; succinyl-CoA synthetase beta subunit: Mesci_0988.
* Succinate <=> Fumarate. Quinone + Succinate <=> Hydroquinone + Fumarate (R02164, EC 1.3.5.1). Catalysed by succinate dehydrogenase flavoprotein subunit: Mesci_1017; succinate dehydrogenase iron-sulfur subunit: Mesci_1018; succinate dehydrogenase cytochrome b subunit: Mesci_1015; succinate dehydrogenase membrane anchor subunit: Mesci_1016, Mesci_6094.
* L-Threonine <=> Glycine. L-Threonine <=> Glycine + Acetaldehyde (R00751, EC 4.1.2.48). Catalysed by threonine aldolase: Mesci_1876.
* L-Threonine <=> 2-Oxobutanoate. L-Threonine <=> 2-Oxobutanoate + Ammonia (R00996, EC 4.3.1.19). Catalysed by threonine dehydratase: Mesci_0790, Mesci_1558, Mesci_2505, Mesci_2617, Mesci_3525, Mesci_4922.
* beta-Citronellol <=> (R)-(+)-Citronellal. beta-Citronellol + NAD+ <=> (R)-(+)-Citronellal + NADH + H+ (R10125, EC 1.1.1.-). Catalysed by citronellol/citronellal dehydrogenase: Mesci_2338.
* Fe-coproporphyrin III <=> Coproporphyrin III. Fe-coproporphyrin III + 2 H+ <=> Coproporphyrin III + Fe2+ (R11329, EC 4.99.1.9). Catalysed by protoporphyrin/coproporphyrin ferrochelatase: Mesci_1887.
* Aminofructose 6-phosphate <=> Iminoerythrose 4-phosphate. Aminofructose 6-phosphate + D-Ribose 5-phosphate <=> Iminoerythrose 4-phosphate + Sedoheptulose 7-phosphate (R06590, EC 2.2.1.1). Catalysed by transketolase: Mesci_1397, Mesci_4281.
* AMP <=> ADP. ATP + AMP <=> 2 ADP (R00127, EC 2.7.4.3). Catalysed by adenylate kinase: Mesci_3647.
* IMP <=> 1-(5'-Phosphoribosyl)-5-formamido-4-imidazolecarboxamide. IMP + H2O <=> 1-(5'-Phosphoribosyl)-5-formamido-4-imidazolecarboxamide (R01127, EC 3.5.4.10). Catalysed by phosphoribosylaminoimidazolecarboxamide formyltransferase / IMP cyclohydrolase: Mesci_1152.
* IMP <=> Xanthosine 5'-phosphate. IMP + NAD+ + H2O <=> Xanthosine 5'-phosphate + NADH + H+ (R01130, EC 1.1.1.205). Catalysed by IMP dehydrogenase: Mesci_4516.
* Xanthosine 5'-phosphate <=> Xanthine. Xanthosine 5'-phosphate + Diphosphate <=> Xanthine + 5-Phospho-alpha-D-ribose 1-diphosphate (R02142, EC 2.4.2.22, 2.4.2.8). Catalysed by hypoxanthine phosphoribosyltransferase: Mesci_1552; xanthine phosphoribosyltransferase: Mesci_4244.
* Xanthosine 5'-phosphate <=> Xanthosine. Xanthosine 5'-phosphate + H2O <=> Xanthosine + Orthophosphate (R02719, EC 3.1.3.5). Catalysed by 5'-nucleotidase: Mesci_5666; 5'/3'-nucleotidase: Mesci_1472, Mesci_3499; 5'-nucleotidase / UDP-sugar diphosphatase: Mesci_1888.
* Xanthosine <=> Xanthine. Xanthosine + Orthophosphate <=> Xanthine + alpha-D-Ribose 1-phosphate (R02297, EC 2.4.2.1). Catalysed by purine-nucleoside phosphorylase: Mesci_1786; purine-nucleoside phosphorylase: Mesci_4082.
* L-Asparagine <=> L-Aspartate. L-Asparagine + H2O <=> L-Aspartate + Ammonia (R00485, EC 3.5.1.1). Catalysed by L-asparaginase / beta-aspartyl-peptidase: Mesci_6097.
* Sulfate <=> Adenylyl sulfate. ATP + Sulfate <=> Diphosphate + Adenylyl sulfate (R00529, EC 2.7.7.4). Catalysed by bifunctional enzyme CysN/CysC: Mesci_4952; sulfate adenylyltransferase subunit 2: Mesci_4953.
* L-Asparagine <=> L-Aspartate. ATP + L-Aspartate + L-Glutamine + H2O <=> AMP + Diphosphate + L-Asparagine + L-Glutamate (R00578, EC 6.3.5.4). Catalysed by asparagine synthase (glutamine-hydrolysing): Mesci_0245, Mesci_5359, Mesci_5375, Mesci_6442.
* N-Acetylornithine <=> L-Ornithine. N-Acetylornithine + H2O <=> Acetate + L-Ornithine (R00669, EC 3.5.1.16). Catalysed by acetylornithine deacetylase: Mesci_2377, Mesci_2635, Mesci_5240.
* Ethanol <=> Acetaldehyde. Ethanol + NAD+ <=> Acetaldehyde + NADH + H+ (R00754, EC 1.1.1.1). Catalysed by S-(hydroxymethyl)glutathione dehydrogenase / alcohol dehydrogenase: Mesci_2060, Mesci_4169; alcohol dehydrogenase, propanol-preferring: Mesci_3451.
* 5-Phosphoribosylamine <=> 5-Phospho-alpha-D-ribose 1-diphosphate. 5-Phosphoribosylamine + Diphosphate + L-Glutamate <=> L-Glutamine + 5-Phospho-alpha-D-ribose 1-diphosphate + H2O (R01072, EC 2.4.2.14). Catalysed by amidophosphoribosyltransferase: Mesci_4764.
* L-Leucine <=> 4-Methyl-2-oxopentanoate. L-Leucine + 2-Oxoglutarate <=> 4-Methyl-2-oxopentanoate + L-Glutamate (R01090, EC 2.6.1.42). Catalysed by branched-chain amino acid aminotransferase: Mesci_2177, Mesci_4909.
* Butanoyl-CoA <=> Crotonoyl-CoA. Butanoyl-CoA + FAD <=> FADH2 + Crotonoyl-CoA (R01175, EC 1.3.8.7). Catalysed by acyl-CoA dehydrogenase: Mesci_0425, Mesci_1827, Mesci_6214.
* alpha-D-Glucose <=> beta-D-Glucose (R01602, EC 5.1.3.3). Catalysed by aldose 1-epimerase: Mesci_0303, Mesci_3426, Mesci_5217.
* beta-D-Glucose <=> beta-D-Glucose 6-phosphate. ATP + beta-D-Glucose <=> ADP + beta-D-Glucose 6-phosphate (R01600, EC 2.7.1.2). Catalysed by glucokinase: Mesci_0754; glucokinase: Mesci_5191.
* beta-D-Glucose <=> beta-D-Glucose 6-phosphate. Polyphosphate + beta-D-Glucose <=> Polyphosphate + beta-D-Glucose 6-phosphate (R02187, EC 2.7.1.63). Catalysed by polyphosphate glucokinase: Mesci_1059.
* Apo-[acyl-carrier protein] <=> Acyl-carrier protein. CoA + Apo-[acyl-carrier protein] <=> Adenosine 3',5'-bisphosphate + Acyl-carrier protein (R01625, EC 2.7.8.7). Catalysed by holo-[acyl-carrier protein] synthase: Mesci_4823.
* alpha-D-Glucose <=> alpha-D-Glucose 6-phosphate. ATP + alpha-D-Glucose <=> ADP + alpha-D-Glucose 6-phosphate (R01786, EC 2.7.1.2). Catalysed by glucokinase: Mesci_0754; glucokinase: Mesci_5191.
* (S)-3-Hydroxybutanoyl-CoA <=> Acetoacetyl-CoA. (S)-3-Hydroxybutanoyl-CoA + NAD+ <=> Acetoacetyl-CoA + NADH + H+ (R01975, EC 1.1.1.35). Catalysed by 3-hydroxyacyl-CoA dehydrogenase / enoyl-CoA hydratase / 3-hydroxybutyryl-CoA epimerase: Mesci_6001.
* alpha-D-Glucose <=> alpha-D-Glucose 6-phosphate. Polyphosphate + alpha-D-Glucose <=> Polyphosphate + alpha-D-Glucose 6-phosphate (R02189, EC 2.7.1.63). Catalysed by polyphosphate glucokinase: Mesci_1059.
* N-Acetylornithine <=> N-Acetyl-L-glutamate 5-semialdehyde. N-Acetylornithine + 2-Oxoglutarate <=> N-Acetyl-L-glutamate 5-semialdehyde + L-Glutamate (R02283, EC 2.6.1.11). Catalysed by acetylornithine/N-succinyldiaminopimelate aminotransferase: Mesci_5987.
* (R,R)-Butane-2,3-diol <=> (R)-Acetoin. (R,R)-Butane-2,3-diol + NAD+ <=> (R)-Acetoin + NADH + H+ (R02946, EC 1.1.1.4). Catalysed by meso-butanediol dehydrogenase / (S,S)-butanediol dehydrogenase / diacetyl reductase: Mesci_2441.
* (S)-3-Hydroxybutanoyl-CoA <=> Crotonoyl-CoA. (S)-3-Hydroxybutanoyl-CoA <=> Crotonoyl-CoA + H2O (R03026, EC 4.2.1.150, 4.2.1.17). Catalysed by enoyl-CoA hydratase: Mesci_6037; short-chain-enoyl-CoA hydratase: Mesci_1860, Mesci_4665; 3-hydroxyacyl-CoA dehydrogenase / enoyl-CoA hydratase / 3-hydroxybutyryl-CoA epimerase: Mesci_6001.
* (S)-2-Methylbutanoyl-CoA <=> 2-Methylbut-2-enoyl-CoA. (S)-2-Methylbutanoyl-CoA + Acceptor <=> 2-Methylbut-2-enoyl-CoA + Reduced acceptor (R03172, EC 1.3.8.7). Catalysed by acyl-CoA dehydrogenase: Mesci_0425, Mesci_1827, Mesci_6214.
* Links (S)-2-Methylbutanoyl-CoA and CoA. (S)-2-Methylbutanoyl-CoA + Enzyme N6-(dihydrolipoyl)lysine <=> CoA + [Dihydrolipoyllysine-residue (2-methylpropanoyl)transferase] S-(2-methylbutanoyl)dihydrolipoyllysine (R03174, EC 2.3.1.168). Catalysed by 2-oxoisovalerate dehydrogenase E2 component (dihydrolipoyl transacylase): Mesci_0883.
* (S,S)-Butane-2,3-diol <=> (S)-Acetoin. (S,S)-Butane-2,3-diol + NAD+ <=> (S)-Acetoin + NADH + H+ (R03707, EC 1.1.1.76). Catalysed by meso-butanediol dehydrogenase / (S,S)-butanediol dehydrogenase / diacetyl reductase: Mesci_2441.
* 5-Phosphoribosylamine <=> 5'-Phosphoribosylglycinamide. ATP + 5-Phosphoribosylamine + Glycine <=> ADP + Orthophosphate + 5'-Phosphoribosylglycinamide (R04144, EC 6.3.4.13). Catalysed by phosphoribosylamine---glycine ligase: Mesci_5060.
* 5'-Phosphoribosylglycinamide <=> 5'-Phosphoribosyl-N-formylglycinamide. 10-Formyltetrahydrofolate + 5'-Phosphoribosylglycinamide <=> Tetrahydrofolate + 5'-Phosphoribosyl-N-formylglycinamide (R04325, EC 2.1.2.2). Catalysed by phosphoribosylglycinamide formyltransferase 1: Mesci_4680.
* 5'-Phosphoribosyl-N-formylglycinamide <=> 2-(Formamido)-N1-(5'-phosphoribosyl)acetamidine. ATP + 5'-Phosphoribosyl-N-formylglycinamide + L-Glutamine + H2O <=> ADP + Orthophosphate + 2-(Formamido)-N1-(5'-phosphoribosyl)acetamidine + L-Glutamate (R04463, EC 6.3.5.3). Catalysed by phosphoribosylformylglycinamidine synthase subunit PurS: Mesci_4355; phosphoribosylformylglycinamidine synthase subunit PurQ / glutaminase: Mesci_4356; phosphoribosylformylglycinamidine synthase subunit PurL: Mesci_4362.
* 2-(Formamido)-N1-(5'-phosphoribosyl)acetamidine <=> Aminoimidazole ribotide. ATP + 2-(Formamido)-N1-(5'-phosphoribosyl)acetamidine <=> ADP + Orthophosphate + Aminoimidazole ribotide (R04208, EC 6.3.3.1). Catalysed by phosphoribosylformylglycinamidine cyclo-ligase: Mesci_4679.
* Aminoimidazole ribotide <=> 5-Carboxyamino-1-(5-phospho-D-ribosyl)imidazole. ATP + Aminoimidazole ribotide + HCO3- <=> ADP + Orthophosphate + 5-Carboxyamino-1-(5-phospho-D-ribosyl)imidazole (R07404, EC 6.3.4.18). Catalysed by 5-(carboxyamino)imidazole ribonucleotide synthase: Mesci_1354.
* 5-Carboxyamino-1-(5-phospho-D-ribosyl)imidazole <=> 1-(5-Phospho-D-ribosyl)-5-amino-4-imidazolecarboxylate (R07405, EC 5.4.99.18). Catalysed by 5-(carboxyamino)imidazole ribonucleotide mutase: Mesci_1355.
* 1-(5-Phospho-D-ribosyl)-5-amino-4-imidazolecarboxylate <=> 1-(5'-Phosphoribosyl)-5-amino-4-(N-succinocarboxamide)-imidazole. ATP + 1-(5-Phospho-D-ribosyl)-5-amino-4-imidazolecarboxylate + L-Aspartate <=> ADP + Orthophosphate + 1-(5'-Phosphoribosyl)-5-amino-4-(N-succinocarboxamide)-imidazole (R04591, EC 6.3.2.6). Catalysed by phosphoribosylaminoimidazole-succinocarboxamide synthase: Mesci_2212, Mesci_4354.
* 1-(5'-Phosphoribosyl)-5-amino-4-(N-succinocarboxamide)-imidazole <=> 1-(5'-Phosphoribosyl)-5-amino-4-imidazolecarboxamide. 1-(5'-Phosphoribosyl)-5-amino-4-(N-succinocarboxamide)-imidazole <=> Fumarate + 1-(5'-Phosphoribosyl)-5-amino-4-imidazolecarboxamide (R04559, EC 4.3.2.2). Catalysed by adenylosuccinate lyase: Mesci_4348.
* 1-(5'-Phosphoribosyl)-5-amino-4-imidazolecarboxamide <=> 1-(5'-Phosphoribosyl)-5-formamido-4-imidazolecarboxamide. 10-Formyltetrahydrofolate + 1-(5'-Phosphoribosyl)-5-amino-4-imidazolecarboxamide <=> Tetrahydrofolate + 1-(5'-Phosphoribosyl)-5-formamido-4-imidazolecarboxamide (R04560, EC 2.1.2.3). Catalysed by phosphoribosylaminoimidazolecarboxamide formyltransferase / IMP cyclohydrolase: Mesci_1152.
* (2S,3S)-3-Hydroxy-2-methylbutanoyl-CoA <=> 2-Methylacetoacetyl-CoA. (2S,3S)-3-Hydroxy-2-methylbutanoyl-CoA + NAD+ <=> 2-Methylacetoacetyl-CoA + NADH + H+ (R04203, EC 1.1.1.35). Catalysed by 3-hydroxyacyl-CoA dehydrogenase / enoyl-CoA hydratase / 3-hydroxybutyryl-CoA epimerase: Mesci_6001.
* (2S,3S)-3-Hydroxy-2-methylbutanoyl-CoA <=> 2-Methylbut-2-enoyl-CoA. (2S,3S)-3-Hydroxy-2-methylbutanoyl-CoA <=> 2-Methylbut-2-enoyl-CoA + H2O (R04204, EC 4.2.1.17). Catalysed by enoyl-CoA hydratase: Mesci_6037; 3-hydroxyacyl-CoA dehydrogenase / enoyl-CoA hydratase / 3-hydroxybutyryl-CoA epimerase: Mesci_6001.
* 2-Octaprenyl-6-methoxy-1,4-benzoquinone <=> 2-Octaprenyl-3-methyl-6-methoxy-1,4-benzoquinone. 2-Octaprenyl-6-methoxy-1,4-benzoquinone + S-Adenosyl-L-methionine <=> 2-Octaprenyl-3-methyl-6-methoxy-1,4-benzoquinone + S-Adenosyl-L-homocysteine (R04990). Catalysed by demethylmenaquinone methyltransferase / 2-methoxy-6-polyprenyl-1,4-benzoquinol methylase: Mesci_1781.
* 2-Octaprenyl-3-methyl-5-hydroxy-6-methoxy-1,4-benzoquinone <=> Ubiquinone-8. 2-Octaprenyl-3-methyl-5-hydroxy-6-methoxy-1,4-benzoquinone + S-Adenosyl-L-methionine <=> Ubiquinone-8 + S-Adenosyl-L-homocysteine (R05614, EC 2.1.1.64). Catalysed by 2-polyprenyl-6-hydroxyphenyl methylase / 3-demethylubiquinone-9 3-methyltransferase: Mesci_1609.
* dTDP-6-deoxy-beta-L-talose <=> dTDP-L-rhamnose (R10279, EC 5.1.3.25). Catalysed by dTDP-L-rhamnose 4-epimerase: Mesci_5444.
* meso-2,3-Butanediol <=> (R)-Acetoin. meso-2,3-Butanediol + NAD+ <=> (R)-Acetoin + NADH + H+ (R10505, EC 1.1.1.-). Catalysed by meso-butanediol dehydrogenase / (S,S)-butanediol dehydrogenase / diacetyl reductase: Mesci_2441.
* UDP-glucose <=> D-Glucose 1-phosphate. UTP + D-Glucose 1-phosphate <=> Diphosphate + UDP-glucose (R00289, EC 2.7.7.9). Catalysed by UTP--glucose-1-phosphate uridylyltransferase: Mesci_0227, Mesci_1881.
* D-Fructose <=> D-Fructose 6-phosphate. ATP + D-Fructose <=> ADP + D-Fructose 6-phosphate (R00760, EC 2.7.1.4). Catalysed by fructokinase: Mesci_4949.
* Sucrose <=> D-Fructose. Sucrose + H2O <=> D-Fructose + D-Glucose (R00801, EC 3.2.1.20). Catalysed by alpha-glucosidase: Mesci_0393, Mesci_4937.
* UDP-glucose <=> alpha,alpha'-Trehalose 6-phosphate. UDP-glucose + alpha-D-Glucose 6-phosphate <=> UDP + alpha,alpha'-Trehalose 6-phosphate (R02737, EC 2.4.1.15). Catalysed by trehalose 6-phosphate synthase: Mesci_3092.
* alpha,alpha'-Trehalose 6-phosphate <=> alpha,alpha-Trehalose. alpha,alpha'-Trehalose 6-phosphate + H2O <=> alpha,alpha-Trehalose + Orthophosphate (R02778, EC 3.1.3.12). Catalysed by trehalose 6-phosphate phosphatase: Mesci_3093.
* (S)-3-Methyl-2-oxopentanoic acid + Enzyme N6-(lipoyl)lysine <=> [Dihydrolipoyllysine-residue (2-methylpropanoyl)transferase] S-(2-methylbutanoyl)dihydrolipoyllysine + CO2 (R04225, EC 1.2.4.4). Catalysed by 2-oxoisovalerate dehydrogenase E1 component subunit alpha: Mesci_0881; 2-oxoisovalerate dehydrogenase E1 component subunit beta: Mesci_0882; 2-oxoisovalerate dehydrogenase E1 component: Mesci_0257.
* Prephytoene diphosphate <=> all-trans-Phytoene + Diphosphate (R07270, EC 2.5.1.32). Catalysed by 15-cis-phytoene synthase: Mesci_3508.
* Enzyme N6-(dihydrolipoyl)lysine + NAD+ <=> Enzyme N6-(lipoyl)lysine + NADH + H+ (R07618, EC 1.8.1.4). Catalysed by dihydrolipoyl dehydrogenase: Mesci_0884, Mesci_0995, Mesci_3699.

## Other genes on the map
* Mesci_4990: pyruvate, phosphate dikinase [K01006; EC 2.7.9.1]
* Mesci_4462: fatty acid/phospholipid synthesis protein PlsX [K03621; EC 2.3.1.274]

## Modules complete in this genome
* Valine/isoleucine biosynthesis, pyruvate => valine / 2-oxobutanoate => isoleucine (M00019)
* Cysteine biosynthesis, serine => cysteine (M00021)
* Shikimate pathway, phosphoenolpyruvate + erythrose-4P => chorismate (M00022)
* Tryptophan biosynthesis, chorismate => tryptophan (M00023)
* C10-C20 isoprenoid biosynthesis, bacteria (M00364)
* Histidine biosynthesis, PRPP => histidine (M00026)
* Glyoxylate cycle (M00012)
* Threonine biosynthesis, aspartate => homoserine => threonine (M00018)
* Leucine biosynthesis, 2-oxoisovalerate => 2-oxoisocaproate (M00432)
* dTDP-L-Rha biosynthesis, Glc-1P => dTDP-L-Rha (M00793)

## Related pathways
* Glycolysis / Gluconeogenesis; Citrate cycle (TCA cycle); Pentose phosphate pathway; Ascorbate and aldarate metabolism; Mycolic acid biosynthesis; Ubiquinone and other terpenoid-quinone biosynthesis; Arginine biosynthesis; Purine metabolism; Alanine, aspartate and glutamate metabolism; Glycine, serine and threonine metabolism; Monobactam biosynthesis; Cysteine and methionine metabolism; Valine, leucine and isoleucine degradation; Valine, leucine and isoleucine biosynthesis; Lysine biosynthesis; Carbapenem biosynthesis; Histidine metabolism; Tryptophan metabolism; Phenylalanine, tyrosine and tryptophan biosynthesis; Novobiocin biosynthesis; Phenazine biosynthesis; Phosphonate and phosphinate metabolism; Cyanoamino acid metabolism; Starch and sucrose metabolism; Streptomycin biosynthesis; Polyketide sugar unit biosynthesis; Acarbose and validamycin biosynthesis; Glycerophospholipid metabolism; Glyoxylate and dicarboxylate metabolism; Butanoate metabolism; Riboflavin metabolism; Pantothenate and CoA biosynthesis; Porphyrin metabolism; Terpenoid backbone biosynthesis; Carotenoid biosynthesis; Biosynthesis of various other secondary metabolites; Biosynthesis of various plant secondary metabolites
